Cardiolipin Biosynthesis CL(20:3(11Z,14Z,17Z)/16:0/16:1(9Z)/18:1(9Z)) (SMP0681536)

Organism: Rattus norvegicus
Category: Metabolite Pathway / Metabolic
Propagated by homology from SMP0233304

Description:
Cardiolipin (CL) is an important component of the inner mitochondrial membrane where it constitutes about 20% of the total lipid composition. It is essential for the optimal function of numerous enzymes that are involved in mitochondrial energy metabolism (Wikipedia). Cardiolipin biosynthesis occurs mainly in the mitochondria, but there also exists an alternative synthesis route for CDP-diacylglycerol that takes place in the endoplasmic reticulum. This second route may supplement this pathway. All membrane-localized enzymes are coloured dark green in the image. First, dihydroxyacetone phosphate (or glycerone phosphate) from glycolysis is used by the cytosolic enzyme glycerol-3-phosphate dehydrogenase [NAD(+)] to synthesize sn-glycerol 3-phosphate. Second, the mitochondrial outer membrane enzyme glycerol-3-phosphate acyltransferase esterifies an acyl-group to the sn-1 position of sn-glycerol 3-phosphate to form 1-acyl-sn-glycerol 3-phosphate (lysophosphatidic acid or LPA). Third, the enzyme 1-acyl-sn-glycerol-3-phosphate acyltransferase converts LPA into phosphatidic acid (PA or 1,2-diacyl-sn-glycerol 3-phosphate) by esterifying an acyl-group to the sn-2 position of the glycerol backbone. PA is then transferred to the inner mitochondrial membrane to continue cardiolipin synthesis. Fourth, magnesium-dependent phosphatidate cytidylyltransferase catalyzes the conversion of PA into CDP-diacylglycerol. Fifth, CDP-diacylglycerol--glycerol-3-phosphate 3-phosphatidyltransferase synthesizes phosphatidylglycerophosphate (PGP). Sixth, phosphatidylglycerophosphatase and protein-tyrosine phosphatase dephosphorylates PGP to form phosphatidylglycerol (PG). Last, cardiolipin synthase catalyzes the synthesis of cardiolipin by transferring a phosphatidyl group from a second CDP-diacylglycerol to PG. It requires a divalent metal cation cofactor.

References:
PMID 15057822, PMID 22673903, PMID 15489334, PMID 15632090